MCF-7 (SysBioChalmers/EnzymeConstrained_humanModels): Acylglycerides metabolism
Organism: Homo sapiens
9 reactions and 17 genes.

reaction | equation | compartment | EC | gene rule | PMID
arm_HMR_0604: (arm) | 1,2-diacylglycerol-LD-TAG pool + ATP -> pmet_HMR_0604 | cytosol | - | DGKA or DGKD or DGKH or DGKQ or DGKZ or DGKE | -
arm_HMR_0605: (arm) | 1,2-diacylglycerol-LD-TAG pool + acyl-CoA-LD-TG3 pool -> pmet_HMR_0605 | cytosol | - | DGAT2 or DGAT1 | -
arm_HMR_0667: (arm) | 1,2-diacylglycerol-LD-TAG pool + H2O -> pmet_HMR_0667 | cytosol | - | PNPLA4 or DAGLA or DAGLB or CEL or PNPLA2 | -
arm_HMR_0670: (arm) | 1,2-diacylglycerol-LD-PE pool + H2O -> pmet_HMR_0670 | cytosol | - | PNPLA4 or DAGLA or DAGLB or CEL or PNPLA2 | -
arm_HMR_0672: (arm) | 1,2-diacylglycerol-LD-SM pool + H2O -> pmet_HMR_0672 | cytosol | - | PNPLA4 or DAGLA or DAGLB or CEL or PNPLA2 | -
arm_HMR_0679: (arm) | 1-acylglycerol-LD-TG1 pool + H2O -> pmet_HMR_0679 | cytosol | - | MGLL or ABHD12 or ABHD6 | -
arm_HMR_0681: (arm) | 1-acylglycerol-LD-PE pool + H2O -> pmet_HMR_0681 | cytosol | - | MGLL or ABHD12 or ABHD6 | -
arm_HMR_0684: (arm) | 1-acylglycerol-LD-SM pool + H2O -> pmet_HMR_0684 | cytosol | - | MGLL or ABHD12 or ABHD6 | -
HMR_7588No1: (No1) | acyl-CoA-LD-TG2 pool [cytosol] + DHAP [cytosol] + 0.0881296 prot_O15228 [extracellular] -> acylglycerone-phosphate [cytosol] + CoA [cytosol] | several | - | GNPAT | -